Cardiolipin Biosynthesis CL(8:0/13:0/13:0/i-21:0) (SMP0668735)

Organism: Rattus norvegicus
Category: Metabolite Pathway / Metabolic
Propagated by homology from SMP0227541

Description
Cardiolipin (CL) is an important component of the inner mitochondrial membrane where it constitutes about 20% of the total lipid composition. It is essential for the optimal function of numerous enzymes that are involved in mitochondrial energy metabolism (Wikipedia). Cardiolipin biosynthesis occurs mainly in the mitochondria, but there also exists an alternative synthesis route for CDP-diacylglycerol that takes place in the endoplasmic reticulum. This second route may supplement this pathway. All membrane-localized enzymes are coloured dark green in the image. First, dihydroxyacetone phosphate (or glycerone phosphate) from glycolysis is used by the cytosolic enzyme glycerol-3-phosphate dehydrogenase [NAD(+)] to synthesize sn-glycerol 3-phosphate. Second, the mitochondrial outer membrane enzyme glycerol-3-phosphate acyltransferase esterifies an acyl-group to the sn-1 position of sn-glycerol 3-phosphate to form 1-acyl-sn-glycerol 3-phosphate (lysophosphatidic acid or LPA). Third, the enzyme 1-acyl-sn-glycerol-3-phosphate acyltransferase converts LPA into phosphatidic acid (PA or 1,2-diacyl-sn-glycerol 3-phosphate) by esterifying an acyl-group to the sn-2 position of the glycerol backbone. PA is then transferred to the inner mitochondrial membrane to continue cardiolipin synthesis. Fourth, magnesium-dependent phosphatidate cytidylyltransferase catalyzes the conversion of PA into CDP-diacylglycerol. Fifth, CDP-diacylglycerol--glycerol-3-phosphate 3-phosphatidyltransferase synthesizes phosphatidylglycerophosphate (PGP). Sixth, phosphatidylglycerophosphatase and protein-tyrosine phosphatase dephosphorylates PGP to form phosphatidylglycerol (PG). Last, cardiolipin synthase catalyzes the synthesis of cardiolipin by transferring a phosphatidyl group from a second CDP-diacylglycerol to PG. It requires a divalent metal cation cofactor.

References
PMID 15057822, PMID 22673903, PMID 15489334, PMID 15632090